16bestgem Phytophthora infestans: ethanol degradation IV
Organism: Phytophthora infestans
3 reactions and 34 genes.

1. RXN66-1
   ethanol + hydrogen peroxide -> 2 H2O + acetaldehyde  (cytosol)
   Genes: (PITG_15292T0 and PITG_15248T0) or (PITG_05579T0 and PITG_07143T0 and PITG_05578T0)

2. Acetaldehyde:NAD+ oxidoreductase
   NAD+ + acetaldehyde + H2O -> acetate + NADH + 2 H+  (cytosol)
   Genes: (PITG_11229T0 and PITG_11605T0) or (PITG_10461T0) or (PITG_01253T0 and PITG_10940T0 and PITG_18012T0) or (PITG_18012T0 and PITG_17107T0 and PITG_07880T0 and PITG_10940T0 and PITG_01253T0) or (PITG_08834T0) or (PITG_20130T0 and PITG_03466T0 and PITG_03464T0) or (PITG_01253T0) or (PITG_07880T0) or (PITG_05462T0) or (PITG_00034T0) or (PITG_01549T0) or (PITG_21903T0) or (PITG_16005T0) or (PITG_18012T0 and PITG_10940T0) or (PITG_11229T0) or (PITG_11605T0) or (PITG_02115T0)

3. Acetate:CoA ligase (AMP-forming)
   CoA + acetate + ATP <-> acetyl-CoA + diphosphate + AMP  (cytosol)
   Genes: (PITG_00720T0 and PITG_00721T0 and PITG_00719T0) or (PITG_01295T0) or (PITG_08935T0) or (PITG_06566T0 and PITG_11656T0 and PITG_06570T0 and PITG_06574T0 and PITG_11655T0) or (PITG_17875T0)